2047.689 (emmamglass/PATHGENN), a genome-scale metabolic model of Rothia dentocariosa: subsystems with one or two reactions
The model file names no subsystems; reactions are grouped by the subsystem or pathway that their identifiers have in BiGG, VMH, KEGG or MetaCyc, so a group may be only a fragment of its pathway.
Gene identifiers with a prefix, such as krh:KRH_06630, appear to be sequence matches in KEGG and can belong to other species.

D-Alanine metabolism
1. ALAR (rxn38030_c), EC 5.1.1.1
   L-Alanine <-> D-Alanine  (cytosol)
   Genes: krh:KRH_06630 or rdn:HMPREF0733_10256
2. ALAALAr (rxn38070_c), EC 6.3.2.4
   2 D-Alanine + ATP -> Ala-Ala + ADP + Phosphate + H+  (cytosol)
   Genes: mpy:Mpsy_1404 or psl:Psta_3376 or rdn:HMPREF0733_12141

Styrene degradation
1. 2-Hydroxy-6-oxoocta-2,4,7-trienoate formylhydrolase (rxn03663_c), EC 3.7.1.9
   2-Hydroxy-6-oxoocta-2,4,7-trienoate + H2O -> Acrylate + Oxopent-4-enoate + H+  (cytosol)
   Genes: hali:BV210_08275
2. Acrylamidase (rxn38278_c), EC 3.5.1.4
   Acrylamide + H2O -> NH3 + Acrylate  (cytosol)
   Genes: fbt:D770_25305 or lagg:B0E33_10030

Xylene degradation
1. 2-Hydroxy-5-methyl-cis,cis-muconic-semialdehyde formylhydrolase (rxn04096_c), EC 3.7.1.9
   2-Hydroxy-5-methyl-cis,cis-muconic semialdehyde + H2O -> Formate + 2-Hydroxy-cis-hex-2,4-dienoate + H+  (cytosol)
   Genes: hali:BV210_08275

Ascorbate and aldarate metabolism
1. D-Glucuronolactone:NAD+ oxidoreductase (rxn02122_c), EC 1.2.1.3
   Glucurone + 2 H2O + NAD <-> D-Glucarate + NADH + 3 H+  (cytosol)
   Genes: rdn:HMPREF0733_11439 or sld:T261_0279
2. L-ascorbate 6-phosphate lactonase (rxn07492_c), EC 3.1.1.-
   L-Ascorbate 6-phosphate + H2O <-> 3-keto-L-gulonate-6-phosphate  (cytosol)
   Genes: chit:FW415_18370

pyruvate fermentation to acetate and lactate I
1. Pyruvate Dehydrogenase (rxn30418_c), EC 1.2.1.-, 1.2.1.M10, 1.2.4.1
   NAD + CoA + Pyruvate <-> Acetyl-CoA + NADH + CO2  (cytosol)
   Genes: rdn:HMPREF0733_10604 or rdn:HMPREF0733_10623 or rdn:HMPREF0733_10005 or rdn:HMPREF0733_10603 or cthm:CFE_2278 or rdn:HMPREF0733_12159 or raj:RA11412_0193 or mac:MA_1652 or rdn:HMPREF0733_10605 or rdn:HMPREF0733_10625 or tte:TTE1674

Carbon fixation pathways in prokaryotes
1. Propanoyl-Coa:Nadp+ 2-Oxidoreductase, Nucleus (rxn35427_c), EC 1.3.1.-, 1.3.1.84
   Propionyl-CoA + NADP <-> Acrylyl-CoA + NADPH + H+  (cytosol)
   Genes: pses:PSCI_5565

Lipopolysaccharide biosynthesis
1. Udp-2,3-Bis(3-Hydroxytetradecanoyl)Glucosamine:2,3-Bis-(3-Hydroxytetradecanoyl)-Alpha-D-Glucosaminyl-1-Phosphate 2,3-Bis(3-Hydroxytetradecanoyl)-Glucosaminyltransferase (rxn03159_c), EC 2.4.1.182
   UDP-2,3-bis(3-hydroxytetradecanoyl)glucosamine + Lipid X <-> Lipid A disaccharide + UDP  (cytosol)
   Genes: bacc:BRDCF_p905
2. LpxC deacetylase (rxn31098_c), EC 3.5.1.108
   UDP-3-O-(beta-hydroxymyristoyl)-N-acetylglucosamine + H2O <-> UDP-3-O-(beta-hydroxymyristoyl)-D-glucosamine + Acetate  (cytosol)
   Genes: ote:Oter_4016

glycerol degradation V
1. Phosphoenolpyruvate:glycerone phosphotransferase (rxn00745_c), EC 2.7.1.121
   Glycerone + Phosphoenolpyruvate -> Glycerone-phosphate + Pyruvate  (cytosol)
   Genes: amq:AMETH_1389 or six:BSY16_5148

Biosynthesis of ansamycins
1. R09854 (rxn16695_c)
   Isobutyryl-CoA + N-desmethyl-4,5-desepoxy-maytansinol <-> N-demethyl--4,5-desepoxy-ansamitocin P-3 + CoA  (cytosol)
   Genes: ami:Amir_3191 or apre:CNX65_16235
2. 1-deoxy-1-imino-D-erythrose 4-phosphate synthase (rxn38499_c), EC 2.2.1.1
   Aminofructose 6-phosphate + ribose-5-phosphate <-> Iminoerythrose 4-phosphate + Sedoheptulose7-phosphate  (cytosol)
   Genes: rdn:HMPREF0733_11886

Caprolactam degradation
1. N-cyclohexylformamide hydro-lyase (rxn04023_c), EC 4.2.1.103
   N-Cyclohexylformamide + H+ <-> Cyclohexyl isocyanide + H2O  (cytosol)
   Genes: strp:F750_6207 or cfi:Celf_2196

Naphthalene degradation
1. Alcohol:Nad+ Oxidoreductase (rxn31891_c), EC 1.1.1.1
   (2-Naphthyl)methanol + NAD <-> 2-Naphthaldehyde + NADH + H+  (cytosol)
   Genes: ret:RHE_CH00460 or rdn:HMPREF0733_11029 or efq:DR75_2149 or blo:BL1090 or lfu:HR49_11570 or std:SPPN_10495
2. 1-Hydroxymethylnaphthalene:Nad+ Oxidoreductase (rxn04726_c), EC 1.1.1.1
   1-Naphthalenemethanol + NAD <-> 1-Naphthaldehyde + NADH + H+  (cytosol)
   Genes: ret:RHE_CH00460 or rdn:HMPREF0733_11029 or efq:DR75_2149 or blo:BL1090 or lfu:HR49_11570 or std:SPPN_10495

Retinol metabolism
1. Retinol Dehydrogenase (rxn32074_c), EC 1.1.1.1, 1.1.1.105
   Retinol + NAD <-> Retinal + NADH + H+  (cytosol)
   Genes: ret:RHE_CH00460 or rdn:HMPREF0733_11029 or efq:DR75_2149 or blo:BL1090 or lfu:HR49_11570 or std:SPPN_10495

methanol oxidation to carbon dioxide
1. S-(Hydroxymethyl)Mycothiol:Nad+ Oxidoreductase (rxn15991_c), EC 1.1.1.306
   (1S,2R,3R,4S,5S,6R)-2,3,4,5,6-pentahydroxycyclohexyl 2-{[N-acetyl-S-(hydroxymethyl)-L-cysteinyl]amino}-2-deoxy-alpha-D-glucopyranoside + NAD <-> S-Formylmycothiol + NADH + H+  (cytosol)
   Genes: rdn:HMPREF0733_12209 or bfa:Bfae_21860

Taurine and hypotaurine metabolism
1. Acetyl-Coa:Phosphate Acetyltransferase (rxn34298_c), EC 2.3.1.8
   Phosphate + Acetyl-CoA <-> Acetylphosphate + CoA  (cytosol)
   Genes: rdn:HMPREF0733_10759
2. Acetate Kinase (Ec:2.7.2.1) (rxn34299_c), EC 2.7.2.15
   ATP + Acetate <-> ADP + Acetylphosphate  (cytosol)
   Genes: rdn:HMPREF0733_10746

Carbon fixation in photosynthetic organisms
1. Transketolase, Putative (rxn31366_c), EC 2.2.1.1
   D-fructose-6-phosphate + Glyceraldehyde3-phosphate <-> D-Xylulose5-phosphate + D-Erythrose4-phosphate  (cytosol)
   Genes: rdn:HMPREF0733_11886
2. Sedoheptulose 1,7-Bisphosphate D-Glyceraldehyde-3-Phosphate-Lyase (rxn31868_c), EC 4.1.2.-, 4.1.2.13
   D-Erythrose4-phosphate + Glycerone-phosphate <-> Sedoheptulose 1,7-bisphosphate  (cytosol)
   Genes: rdn:HMPREF0733_10798

Synthesis and degradation of ketone bodies
1. Hydroxymethylglutaryl Coa Synthase, Mitochondrial (rxn30395_c), EC 2.3.3.10, 4.1.3.5
   Acetoacetyl-CoA + H2O + Acetyl-CoA -> HMG-CoA + CoA + H+  (cytosol)
   Genes: mhk:DFR87_10450

C5-Branched dibasic acid metabolism
1. Itaconate--CoA ligase (ADP-forming) (rxn30152_c), EC 6.2.1.5
   Itaconate + ATP + CoA <-> Itaconyl-CoA + ADP + Phosphate  (cytosol)
   Genes: rdn:HMPREF0733_10536 or rdn:HMPREF0733_10537

molybdenum cofactor biosynthesis
1. Adenylyl-Molybdopterin:Molybdate Molybdate Transferase (Amp-Forming) (rxn16583_c), EC 2.10.1.1
   Molybdate + 5'-O-{[({[(5aR,8R,9aR)-2-amino-4-oxo-6-sulfanyl-7-sulfido-3,5,5a,8,9a,10-hexahydro-4H-pyrano[3,2-g]pteridin-8-yl]methoxy}phosphinato)oxy]phosphinato}adenosine + H+ <-> Mo-molybdopterin + H2O + AMP  (cytosol)
   Genes: iva:Isova_2221 or rdn:HMPREF0733_10335 or rdn:HMPREF0733_10329 or aai:AARI_04680 or git:C6V83_08510

Biosynthesis of unsaturated fatty acids
1. rxn07573 (rxn07573_c), EC 1.1.1.-
   3-Oxostearoyl-CoA + NADPH + H+ <-> 3-Hydroxystearoyl-CoA + NADP  (cytosol)
   Genes: pmw:B2K_06630 or brw:GOP56_10450 or rdn:HMPREF0733_10610 or rdn:HMPREF0733_11908 or rdn:HMPREF0733_11907

Arachidonic acid metabolism
1. Glutathione: 15-HPETE oxidoreductase (rxn04841_c), EC 1.11.1.9
   15(S)-HPETE + 2 GSH -> Oxidized glutathione + 15(S)-HETE + H2O  (cytosol)
   Genes: gaa:HX109_13790
2. Glutathione: 5-HPETE oxidoreductase (rxn04840_c), EC 1.11.1.9
   5(S)-HPETE + 2 GSH -> 5-HETE + H2O + Oxidized glutathione  (cytosol)
   Genes: gaa:HX109_13790

enterobacterial common antigen biosynthesis
1. Udp-N-Acetyl-D-Glucosamine:Undecaprenyl-Phosphate N-Acetyl-D-Glucosamine Phosphotransferase (rxn08040_c), EC 2.7.8.33
   Undecaprenylphosphate + UDP-N-acetylglucosamine <-> Undecaprenyl diphospho N-acetyl-glucosamine + UMP  (cytosol)
   Genes: kii:KocCE7_04855 or gur:Gura_3046

superpathway of cytosolic glycolysis (plants), pyruvate dehydrogenase and TCA cycle
1. 2-Oxoglutarate dehydrogenase complex (rxn17745_c), EC 1.2.1.M9, 1.2.4.2, 1.8.1.4
   NAD + CoA + 2-Oxoglutarate <-> NADH + CO2 + Succinyl-CoA  (cytosol)
   Genes: rdn:HMPREF0733_10005 or cthm:CFE_2278 or mac:MA_1652 or rdn:HMPREF0733_10027 or rdn:HMPREF0733_10006 or tte:TTE1674

superpathway of seleno-compound metabolism
1. O3-Acetyl-L-serine acetate-lyase (adding hydrogen sulfide) (rxn35480_c), EC 2.5.1.47
   O-Acetyl-L-serine + Selenide <-> Acetate + Selenocysteine  (cytosol)
   Genes: rdn:HMPREF0733_12156

Fluorobenzoate degradation
1. 5-fluoromuconolactone lactonohydrolase (rxn07908_c), EC 3.1.1.45
   5-Fluoromuconolactone + H2O <-> F- + 2 H+ + Maleylacetate  (cytosol)
   Genes: llu:AKJ09_01258
2. 4-fluoromuconolactone lactonohydrolase (rxn07909_c), EC 3.1.1.45
   4-Fluoromuconolactone + H2O <-> 2 H+ + F- + Maleylacetate  (cytosol)
   Genes: llu:AKJ09_01258

Toluene degradation
1. Dienelactone Hydrolase (rxn16084_c), EC 3.1.1.45
   2-Chloro-5-methyl-cis-dienelactone + H2O <-> 2-Chloro-5-methylmaleylacetate + H+  (cytosol)
   Genes: llu:AKJ09_01258
2. Dienelactone Hydrolase (rxn16082_c), EC 3.1.1.45
   3-Chloro-2-methylmaleylacetate + H+ -> 3-Chloro-2-methyldienelactone + H2O  (cytosol)
   Genes: llu:AKJ09_01258

N-Glycan biosynthesis
1. GDPmannose:dolichyl-phosphate O-beta-D-mannosyltransferase (rxn05918_c), EC 2.4.1.83
   Dolichyl phosphate + H+ + GDP-mannose <-> Dolichyl phosphate D-mannose + GDP  (cytosol)
   Genes: pser:ABRG53_0439 or fnu:FN1094 or rdn:HMPREF0733_11942 or roa:Pd630_LPD04914 or mich:FJK98_17870

cyanate degradation
1. Carbonic acid hydro-lyase (rxn37640_c), EC 4.2.1.1
   H+ + H2CO3 <-> H2O + CO2  (cytosol)
   Genes: scn:Solca_1877 or rdn:HMPREF0733_11391

Biosynthesis of siderophore group nonribosomal peptides
1. Isochorismate pyruvate-hydrolase (rxn02177_c), EC 3.3.2.1
   H2O + Isochorismate <-> Pyruvate + 2,3-Dihydroxy-2,3-dihydrobenzoate  (cytosol)
   Genes: psuu:Psuf_021160 or rdn:HMPREF0733_10559
2. (2S,3S)-2,3-dihydro-2,3-dihydroxybenzoate:NAD+ oxidoreductase (rxn38076_c), EC 1.3.1.28
   2,3-Dihydroxy-2,3-dihydrobenzoate + NAD -> 2,3-Dihydroxybenzoate + NADH + H+  (cytosol)
   Genes: rdn:HMPREF0733_10558

Aminoacyl-tRNA biosynthesis
1. Glu-Trna(Gln):L-Glutamine Amido-Ligase(Adp-Forming) (rxn10534_c), EC 6.3.5.7
   Glu-tRNA(Gln) + H2O + ATP + L-Glutamine <-> Gln-tRNA(Gln) + ADP + Phosphate + L-Glutamate + H+  (cytosol)
   Genes: rdn:HMPREF0733_11503 or rdn:HMPREF0733_11505 or rdn:HMPREF0733_11504
2. Asp-tRNA(Asn):L-glutamine amido-ligase (ADP-forming) (rxn11595_c), EC 6.3.5.6
   Asn-tRNA(Asn) + ADP + Phosphate + L-Glutamate + 2 H+ <-> Asp-tRNA(Asn) + H2O + ATP + L-Glutamine  (cytosol)
   Genes: rdn:HMPREF0733_11503 or rdn:HMPREF0733_11505 or rdn:HMPREF0733_11504

trehalose degradation I (low osmolarity)
1. R06113 (rxn15074_c), EC 3.2.1.122, 3.2.1.93
   H2O + Trehalose 6-phosphate <-> beta-D-Glucose + beta-D-Glucose 6-phosphate  (cytosol)
   Genes: elp:P12B_c3817 or rdn:HMPREF0733_11187

Phenylpropanoid biosynthesis
1. S-Adenosyl-L-Methionine:Caffeoyl-Coa 3-O-Methyltransferase (rxn33703_c), EC 2.1.1.104
   5-Hydroxyferuloyl-CoA + S-Adenosyl-L-methionine <-> Sinapoyl-CoA + S-Adenosyl-homocysteine + H+  (cytosol)
   Genes: nin:NADRNF5_1326 or afw:Anae109_0058 or kit:CFP65_2063

Carotenoid biosynthesis
1. Zeaxanthin Glucosyltransferase (rxn37127_c), EC 2.4.1.276
   Zeaxanthin + 2 UDP-glucose <-> Zeaxanthin diglucoside + 2 UDP  (cytosol)
   Genes: mym:A176_006422

unsaturated, even numbered fatty acid beta-oxidation
1. Atech2 (rxn32636_c), EC 4.2.1.119, 4.2.1.17, 4.2.1.55
   3-Hydroxybutanoyl-CoA <-> H2O + Crotonyl-CoA  (cytosol)
   Genes: dex:HWD60_13890

beta-alanine biosynthesis II
1. Propionate--Coa Ligase (rxn28089_c), EC 6.2.1.1, 6.2.1.17
   ATP + CoA + Propionate -> PPi + AMP + H+ + Propionyl-CoA  (cytosol)
   Genes: rdn:HMPREF0733_11149

Lysine degradation
1. glutarate-semialdehyde:NAD+ oxidoreductase (rxn01729_c), EC 1.2.1.20
   5-Oxopentanoate + H2O + NAD <-> Glutarate + NADH + 2 H+  (cytosol)
   Genes: rdn:HMPREF0733_11938

Lipoic acid metabolism
1. octanoyl-[acp]:protein N6-octanoyltransferase (rxn07580_c), EC 2.3.1.181
   Apoprotein + Octanoyl-ACP <-> Protein N6-(octanoyl)lysine + H+ + ACP  (cytosol)
   Genes: rdn:HMPREF0733_10009

Butirosin and neomycin biosynthesis
1. FMNH2:NAD+ oxidoreductase (rxn03974_c), EC 1.5.1.-, 1.5.1.29, 1.5.1.39
   NAD + FMNH2 <-> NADH + FMN + H+  (cytosol)
   Genes: ag:BAE07058 or srw:TUE45_01562
2. FMN reductase (rxn13939_c), EC 1.5.1.-, 1.5.1.29, 1.5.1.38
   NADPH + FMN + H+ <-> NADP + FMNH2  (cytosol)
   Genes: ag:BAE07058

Puromycin biosynthesis
1. rxn03942 (rxn03942_c), EC 2.3.-.-
   N6,N6,O-Trimethylpuromycin-5'-phosphate + Acetyl-CoA -> N-Acetyl-N6,N6,O-tridemethylpuromycin-5'-phosphate + CoA + H+  (cytosol)
   Genes: ag:AAA64928

Ether lipid metabolism
1. R07385 (rxn33140_c), EC 3.1.4.4
   Plasmenylethanolamine + H2O <-> 2-Acyl-1-(1-alkenyl)-sn-glycero-3-phosphate + H+ + Aminoethanol  (cytosol)
   Genes: fsi:Flexsi_0525

nitrite-dependent anaerobic methane oxidation
1. R09996 (rxn16842_c)
   2 NO <-> O2 + N2  (cytosol)

L-lysine biosynthesis I
1. L-Aspartate-4-Semialdehyde Hydro-Lyase (Adding Pyruvate And Cyclizing) (rxn01644_c), EC 4.2.1.52
   Pyruvate + L-Aspartate4-semialdehyde -> Dihydrodipicolinate + 2 H2O + H+  (cytosol)

nitrogen fixation II (flavodoxin)
1. Reduced Flavodoxin:Dinitrogen Oxidoreductase (Atp-Hydrolysing) (rxn20288_c), EC 1.19.6.1
   6 Reduced-flavodoxins + H2O + ATP + 7 H+ + N2 <-> 6 Oxidized-flavodoxins + ADP + Phosphate + 2 NH3  (cytosol)

iron reduction and absorption
1. RXN-9458.ce (rxn25583_c)
   2 Fe2+ [extracellular] <-> 2 Fe2+ [cytosol]

nitrate reduction II (assimilatory)
1. Ferredoxin-Nitrite Reductase (rxn19701_c), EC 1.7.7.1
   2 H2O + NH3 + 6 Oxidized-ferredoxins <-> 7 H+ + Nitrite + 6 Reduced-ferredoxins  (cytosol)